A KEGG organism pathway
Organism: Pantoea sp. X85 (Prokaryotes > Bacteria > Enterobacteria > Pantoea)
Derived from the reference map by orthology, which does not show that the pathway is active here.
Only part of this genome's gene assignments is listed here.

[Reaction sequence 1 (genes listed for only part of it)]
(1) L-Aspartate => 4-Phospho-L-aspartate. ATP + L-Aspartate <=> ADP + 4-Phospho-L-aspartate (R00480, EC 2.7.2.4). Catalysed by aspartate kinase: lysC (P6287_01315); bifunctional aspartokinase / homoserine dehydrogenase 1: thrA (P6287_03270).
(2) 4-Phospho-L-aspartate => L-Aspartate 4-semialdehyde. L-Aspartate 4-semialdehyde + Orthophosphate + NADP+ <=> 4-Phospho-L-aspartate + NADPH + H+ (R02291, EC 1.2.1.11). Catalysed by aspartate-semialdehyde dehydrogenase: asd (P6287_01335).
(3) L-Aspartate 4-semialdehyde => (2S,4S)-4-Hydroxy-2,3,4,5-tetrahydrodipicolinate. Reaction R10147.
(4) (2S,4S)-4-Hydroxy-2,3,4,5-tetrahydrodipicolinate => 2,3,4,5-Tetrahydrodipicolinate. 2,3,4,5-Tetrahydrodipicolinate + NAD+ + H2O <=> (2S,4S)-4-Hydroxy-2,3,4,5-tetrahydrodipicolinate + NADH + H+ (R04198, EC 1.17.1.8). Catalysed by 4-hydroxy-tetrahydrodipicolinate reductase: dapB (P6287_03360). Alternatively: 2,3,4,5-Tetrahydrodipicolinate + NADP+ + H2O <=> (2S,4S)-4-Hydroxy-2,3,4,5-tetrahydrodipicolinate + NADPH + H+ (R04199, EC 1.17.1.8). Catalysed by 4-hydroxy-tetrahydrodipicolinate reductase: dapB.
(5) 2,3,4,5-Tetrahydrodipicolinate => N-Succinyl-2-L-amino-6-oxoheptanedioate. Succinyl-CoA + 2,3,4,5-Tetrahydrodipicolinate + H2O <=> CoA + N-Succinyl-2-L-amino-6-oxoheptanedioate (R04365, EC 2.3.1.117). Catalysed by 2,3,4,5-tetrahydropyridine-2,6-dicarboxylate N-succinyltransferase: dapD (P6287_03900).
(6) N-Succinyl-2-L-amino-6-oxoheptanedioate <=> N-Succinyl-LL-2,6-diaminoheptanedioate. N-Succinyl-LL-2,6-diaminoheptanedioate + 2-Oxoglutarate <=> N-Succinyl-2-L-amino-6-oxoheptanedioate + L-Glutamate (R04475, EC 2.6.1.17). Catalysed by acetylornithine/N-succinyldiaminopimelate aminotransferase: P6287_17775.
(7) N-Succinyl-LL-2,6-diaminoheptanedioate => LL-2,6-Diaminoheptanedioate. Reaction R02734.
(8) LL-2,6-Diaminoheptanedioate <=> meso-2,6-Diaminoheptanedioate (R02735, EC 5.1.1.7). Catalysed by diaminopimelate epimerase: dapF (P6287_00860).
(9) meso-2,6-Diaminoheptanedioate => L-Lysine. meso-2,6-Diaminoheptanedioate <=> L-Lysine + CO2 (R00451, EC 4.1.1.20). Catalysed by diaminopimelate decarboxylase: lysA (P6287_15565).

[Further reactions]
meso-2,6-Diaminoheptanedioate => UDP-N-acetylmuramoyl-L-alanyl-gamma-D-glutamyl-meso-2,6-diaminopimelate. ATP + UDP-N-acetylmuramoyl-L-alanyl-D-glutamate + meso-2,6-Diaminoheptanedioate <=> ADP + Orthophosphate + UDP-N-acetylmuramoyl-L-alanyl-gamma-D-glutamyl-meso-2,6-diaminopimelate (R02788, EC 6.3.2.13). Catalysed by UDP-N-acetylmuramoyl-L-alanyl-D-glutamate--2,6-diaminopimelate ligase: murE (P6287_03520).
UDP-N-acetylmuramoyl-L-alanyl-gamma-D-glutamyl-meso-2,6-diaminopimelate => UDP-N-acetylmuramoyl-L-alanyl-D-glutamyl-6-carboxy-L-lysyl-D-alanyl-D-alanine. ATP + UDP-N-acetylmuramoyl-L-alanyl-gamma-D-glutamyl-meso-2,6-diaminopimelate + D-Alanyl-D-alanine <=> ADP + Orthophosphate + UDP-N-acetylmuramoyl-L-alanyl-D-glutamyl-6-carboxy-L-lysyl-D-alanyl-D-alanine (R04617, EC 6.3.2.10). Catalysed by UDP-N-acetylmuramoyl-tripeptide--D-alanyl-D-alanine ligase: murF (P6287_03525).
L-Homoserine <=> L-Aspartate 4-semialdehyde. L-Homoserine + NAD+ <=> L-Aspartate 4-semialdehyde + NADH + H+ (R01773, EC 1.1.1.3). Catalysed by bifunctional aspartokinase / homoserine dehydrogenase 1: thrA.
L-Homoserine <=> L-Aspartate 4-semialdehyde. L-Homoserine + NADP+ <=> L-Aspartate 4-semialdehyde + NADPH + H+ (R01775, EC 1.1.1.3). Catalysed by bifunctional aspartokinase / homoserine dehydrogenase 1: thrA.

This pathway is Lysine biosynthesis - Pantoea sp. X85.
KEGG pathway pane00300
Class: Metabolism > Amino acid metabolism

[Modules complete in this genome]
Lysine biosynthesis, succinyl-DAP pathway, aspartate => lysine (M00016)
